manoli_sucrose (SBGlab/PROMICON): Xenobiotic tolerance
Organism: Pseudomonas putida KT2440
11 reactions and 12 genes.
The model file names no subsystems; reactions are grouped by the subsystem or pathway that their identifiers have in BiGG, VMH, KEGG or MetaCyc, so a group may be only a fragment of its pathway.

1. TNT nitroreductase 4 Hydroxylamino 2 6 dinitrotoluene
   H + 2 Nicotinamide adenine dinucleotide phosphate reduced + 2 4 6 Trinitrotoluene → H2O + 2 NADP+ + 4 Hydroxylamino 2 6 dinitrotoluene  (cytosol)
   Genes: PP_1254 or PP_0920 or PP_2486 or PP_1478 or PP_3173 or PP_2489 or PP_2490

2. 2 4 6 dinitrotoluene meisenheimer dihydrideTNT derived hydroxylamines condensation
   4 Hydroxylamino 2 6 dinitrotoluene + 2 4 6 trinitrotoluene Meisenheimer dihydride complex → H2O + N N bis 3 5 dinitrotolyl amine + Nitrite  (cytosol)
   Genes: PP_s0001

3. N N bis 3 5 dinitrotolyl amine extrusion pump
   H [periplasm] + N N bis 3 5 dinitrotolyl amine [cytosol] → H [cytosol] + N N bis 3 5 dinitrotolyl amine [extracellular space]
   Genes: PP_3425 and PP_3426 and PP_3427

4. TNT nitroreductase 4 Hydroxylamino 2 6 dinitrotoluene
   H + 2 Nicotinamide adenine dinucleotide reduced + 2 4 6 Trinitrotoluene → H2O + 2 NAD+ + 4 Hydroxylamino 2 6 dinitrotoluene  (cytosol)
   Genes: PP_2486 or PP_2432

5. TNT nitroreductase 2 Hydroxylamino 4 6 dinitrotoluene
   H + 2 Nicotinamide adenine dinucleotide phosphate reduced + 2 4 6 Trinitrotoluene → H2O + 2 NADP+ + 2 Hydroxylamino 4 6 dinitrotoluene  (cytosol)
   Genes: PP_1254 or PP_0920 or PP_2486 or PP_1478 or PP_3173 or PP_2489

6. 2 4 6 dinitrotoluene meisenheimer dihydrideTNT derived hydroxylamines condensation
   2 4 6 trinitrotoluene Meisenheimer dihydride complex + 2 Hydroxylamino 4 6 dinitrotoluene → H2O + N 2 methyl 3 5 dinitrophenyl 4 methyl 3 5 dinitroaniline + Nitrite  (cytosol)
   Genes: PP_s0001

7. N 2 methyl 3 5 dinitrophenyl 4 methyl 3 5 dinitroaniline extrusion pump
   H [periplasm] + N 2 methyl 3 5 dinitrophenyl 4 methyl 3 5 dinitroaniline [cytosol] → H [cytosol] + N 2 methyl 3 5 dinitrophenyl 4 methyl 3 5 dinitroaniline [extracellular space]
   Genes: PP_3425 and PP_3426 and PP_3427

8. TNT nitroreductase 2 Hydroxylamino 4 6 dinitrotoluene
   H + 2 Nicotinamide adenine dinucleotide reduced + 2 4 6 Trinitrotoluene → H2O + 2 NAD+ + 2 Hydroxylamino 4 6 dinitrotoluene  (cytosol)
   Genes: PP_2486

9. TNT nitroreductase Meisenheimer monohydride complex forming
   H + Nicotinamide adenine dinucleotide phosphate reduced + 2 2 4 6 Trinitrotoluene → NADP+ + 2 2 4 6 Trinitrotoluene Meisenheimer monohydride complex  (cytosol)
   Genes: PP_0920

10. TNT nitroreductase Meisenheimer dihydride complex forming
   H + Nicotinamide adenine dinucleotide phosphate reduced + 2 2 4 6 Trinitrotoluene Meisenheimer monohydride complex → NADP+ + 2 2 4 6 trinitrotoluene Meisenheimer dihydride complex  (cytosol)
   Genes: PP_0920

11. 2 4 6 trinitrotoluene extrusion pump
   H [periplasm] + 2 4 6 Trinitrotoluene [cytosol] → H [cytosol] + 2 4 6 Trinitrotoluene [extracellular space]
   Genes: PP_3425 and PP_3426 and PP_3427